pairedModel_auto_kluy (LikeScience/finding-community-objective-functions): Reactions with no subsystem (part 3 of 7)
Organism: an organism or community that the file does not name
1606 reactions.

reaction | equation | compartment | EC | gene rule | PMID
isotetradecanoyl-phosphatidate cytidylyltransferase | CTP + 1,2-diisotetradecanoyl-sn-glycerol 3-phosphate <-> PPi + CDP-1,2-diisotetradecanoylglycerol | cytosol | - | - | -
isotetradecanoyl-CDPdiacylglycerol-serine O-phosphatidyltransferase | L-Serine + CDP-1,2-diisotetradecanoylglycerol -> H+ + CMP + Diisotetradecanoylphosphatidylserine | cytosol | - | - | -
isotetradecanoyl-phosphatidylserine decarboxylase | 2 H+ + Diisotetradecanoylphosphatidylserine <-> CO2 + Diisotetradecanoylphosphatidylethanolamine | cytosol | - | - | -
glycerol-3-phosphate acyltransferase (C16:1) | Glycerol-3-phosphate + Hexadecenoyl-ACP -> ACP + 1-hexadec-9-enoyl-sn-glycerol 3-phosphate | cytosol | - | - | -
1-hexadec-7-enoyl-sn-glycerol 3-phosphate O-acyltransferase (n-C16:1) | Hexadecenoyl-ACP + 1-hexadec-9-enoyl-sn-glycerol 3-phosphate -> ACP + 1,2-dihexadec-9-enoyl-sn-glycerol 3-phosphate | cytosol | - | - | -
diacylglycerol kinase (n-C16:1) | ATP + 1,2-Diacyl-sn-glycerol dihexadec-9-enoyl <-> ADP + 1,2-dihexadec-9-enoyl-sn-glycerol 3-phosphate | cytosol | - | - | -
CDP-diacylglycerol synthetase (n-C16:1) | CTP + 1,2-dihexadec-9-enoyl-sn-glycerol 3-phosphate <-> PPi + CDP-1,2-dihexadec-9-enoylglycerol | cytosol | - | - | -
Phosphatidylserine syntase (n-C16:1) | L-Serine + CDP-1,2-dihexadec-9-enoylglycerol -> H+ + CMP + phosphatidylserine dihexadec-9-enoyl | cytosol | - | - | -
Phosphatidylserine decarboxylase (n-C16:1) | 2 H+ + phosphatidylserine dihexadec-9-enoyl <-> CO2 + phosphatidylethanolamine dihexadec-9enoyl | cytosol | - | - | -
CTP:sn-glycerol-3-phosphate cytidylyltransferase | CTP + Glycerol-3-phosphate -> PPi + CDPglycerol | cytosol | - | - | -
stearoyl-lipoteichoic acid synthesis (n-24), linked, unsubstituted | Diglucosyl-1,2 distearoylglycerol + 24 CDPglycerol -> 24 CMP + Stearoyllipoteichoic acid (n-24), linked, unsubstituted | cytosol | - | - | -
stearoyl-lipoteichoic acid synthesis (n-24), linked, glucose substituted | 24 UDP-glucose + Stearoyllipoteichoic acid (n-24), linked, unsubstituted <-> 24 UDP + Stearoyllipoteichoic acid (n-24), linked, glucose substituted | cytosol | - | - | -
anteisoheptadecanoyl-lipoteichoic acid synthesis (n-24), linked, unsubstituted | Diglucosyl-1,2 dianteisoheptadecanoylglycerol + 24 CDPglycerol -> 24 CMP + Anteisoheptadecanoyllipoteichoic acid (n-24), linked, unsubstituted | cytosol | - | - | -
anteisoheptadecanoyl-lipoteichoic acid synthesis (n-24), linked, glucose substituted | 24 UDP-glucose + Anteisoheptadecanoyllipoteichoic acid (n-24), linked, unsubstituted <-> 24 UDP + Anteisoheptadecanoyllipoteichoic acid (n-24), linked, glucose substituted | cytosol | - | - | -
isoheptadecanoyl-lipoteichoic acid synthesis (n-24), linked, unsubstituted | Diglucosyl-1,2 diisoheptadecanoylglycerol + 24 CDPglycerol -> 24 CMP + Isoheptadecanoyllipoteichoic acid (n-24), linked, unsubstituted | cytosol | - | - | -
isoheptadecanoyl-lipoteichoic acid synthesis (n-24), linked, glucose substituted | 24 UDP-glucose + Isoheptadecanoyllipoteichoic acid (n-24), linked, unsubstituted <-> 24 UDP + Isoheptadecanoyllipoteichoic acid (n-24), linked, glucose substituted | cytosol | - | - | -
Fatty Acid biosynthesis | Glycerol-3-phosphate + 0.12 Phospholipid components (C17) + 0.05 Phospholipid components (C19) + 0.19 Phospholipid components (C16:1) + 0.03 Tetradecanoyl-[acp] (C14:0) + 0.04 Phospholipid components (C18:1) + 0.54 Hexadecanoyl-[acp] (C16:0) + 0.03 Octadecanoyl-[acyl-carrier protein] (C18:0) -> ACP + 1-Acyl-sn-glycerol 3-phosphate | cytosol | - | - | -
Fatty Acid biosynthesis | 1-Acyl-sn-glycerol 3-phosphate + 0.12 Phospholipid components (C17) + 0.05 Phospholipid components (C19) + 0.19 Phospholipid components (C16:1) + 0.03 Tetradecanoyl-[acp] (C14:0) + 0.04 Phospholipid components (C18:1) + 0.54 Hexadecanoyl-[acp] (C16:0) + 0.03 Octadecanoyl-[acyl-carrier protein] (C18:0) -> ACP + phosphatidate | cytosol | - | - | -
Phosphatidate cytidylyltransferase | H+ + CTP + phosphatidate -> PPi + CDP-diacylglycerol | cytosol | - | - | -
CDP-diacylglycerol/serine O-phosphatidyltransferase | L-Serine + CDP-diacylglycerol -> H+ + CMP + Phosphatidylserine | cytosol | - | - | -
Phosphatidylserine decarboxylase proenzyme | H+ + Phosphatidylserine -> CO2 + Phosphatidylethanolamine | cytosol | - | - | -
Biomass synthesis | 0.271 Phosphatidylethanolamine + 0.342 phosphatidylglycerol + 0.784 phosphatidyl-N-methylethanolamine -> biomass lipid dna component | cytosol | - | - | -
Phosphatidylethanolamine N-methyltransferase | S-Adenosyl-L-methionine + Phosphatidylethanolamine -> H+ + S-Adenosyl-homocysteine + phosphatidyl-N-methylethanolamine | cytosol | - | - | -
CDP-diacylglycerol/glycerol-3-phosphate 3-phosphatidyltransferase | Glycerol-3-phosphate + CDP-diacylglycerol -> H+ + CMP + phosphatidylglycerolphosphate | cytosol | - | - | -
Glycerophospholipid metabolism | H2O + phosphatidylglycerolphosphate -> Phosphate + phosphatidylglycerol | cytosol | - | - | -
Biomass synthesis | 12 H+ + H2O + 12 phosphatidylglycerol -> (Glycerolphosphate)n + 12 1,2-Diacyl-sn-glycerol | cytosol | - | - | -
Glycerophospholipid metabolism | ATP + 1,2-Diacyl-sn-glycerol -> ADP + H+ + phosphatidate | cytosol | - | - | -
ok12DGR | H2O + phosphatidate -> Phosphate + 1,2-Diacyl-sn-glycerol | cytosol | - | - | -
isoheptadecanoyl-CDPdiacylglycerol-serine O-phosphatidyltransferase | L-Serine + CDP-1,2-diisoheptadecanoylglycerol -> H+ + CMP + Diisoheptadecanoylphosphatidylserine | cytosol | - | - | -
isoheptadecanoyl-phosphatidylserine decarboxylase | 2 H+ + Diisoheptadecanoylphosphatidylserine <-> CO2 + Diisoheptadecanoylphosphatidylethanolamine | cytosol | - | - | -
L-serine ammonia-lyase | L-Serine -> Pyruvate + NH3 | cytosol | - | - | -
rxn05938 | CoA + Pyruvate + Oxidizedferredoxin <-> H+ + CO2 + Acetyl-CoA + Reducedferredoxin | cytosol | - | - | -
Hexanoyl-CoA:acetyl-CoA C-acyltransferase | Acetyl-CoA + Hexanoyl-CoA <-> CoA + 3-Oxooctanoyl-CoA | cytosol | - | - | -
Acetyl-CoA:carbon-dioxide ligase (ADP-forming) | Acetyl-CoA + Carboxybiotin-carboxyl-carrier protein -> Malonyl-CoA + Holo-[carboxylase] | cytosol | - | - | -
fatty acid synthase (n-C18:0) | 3 H+ + 2 NADPH + Malonyl-CoA + Palmitate -> CoA + CO2 + H2O + 2 NADP + ocdca | cytosol | - | - | -
fatty-acid--CoA ligase (octadecanoate) | ATP + H+ + CoA + ocdca -> PPi + AMP + strcoa | cytosol | - | - | -
KAS8 | 20 H+ + Acetyl-CoA + 14 NADPH + 7 Malonyl-CoA -> 8 CoA + 7 CO2 + 6 H2O + 14 NADP + Palmitate | cytosol | - | - | -
Palmitate:CoA ligase (AMP-forming) | ATP + H+ + CoA + Palmitate -> PPi + AMP + Palmitoyl-CoA | cytosol | - | - | -
biotin-carboxyl-carrier-protein:carbon-dioxide ligase (ADP-forming) | ATP + H2CO3 + Holo-[carboxylase] -> ADP + H+ + Phosphate + Carboxybiotin-carboxyl-carrier protein | cytosol | - | - | -
(S)-3-Hydroxy-3-methylglutaryl-CoA acetoacetyl-CoA-lyase | Acetyl-CoA + H2O + Acetoacetyl-CoA -> H+ + CoA + HMG-CoA | cytosol | - | - | -
myristoyl-CoA:acetylCoA C-myristoyltransferase | Acetyl-CoA + Myristoyl-CoA <-> CoA + 3-Oxopalmitoyl-CoA | cytosol | - | - | -
2-Hydroxybutane-1,2,4-tricarboxylate 2-oxoglutarate-lyase | Acetyl-CoA + H2O + 2-Oxoglutarate -> H+ + CoA + Homocitrate | cytosol | - | - | -
Acetyl-CoA:orthophosphate acetyltransferase | Acetyl-CoA + Phosphate <-> Acetylphosphate + CoA | cytosol | - | - | -
Decanoyl-CoA:acetyl-CoA C-acyltransferase | Acetyl-CoA + Decanoyl-CoA <-> CoA + 3-Oxododecanoyl-CoA | cytosol | - | - | -
Acetyl-CoA:acetyl-CoA C-acetyltransferase | 2 Acetyl-CoA <-> CoA + Acetoacetyl-CoA | cytosol | - | - | -
(S)-3-Hydroxybutanoyl-CoA:NADP+ oxidoreductase | NADP + (S)-3-Hydroxybutyryl-CoA <-> H+ + NADPH + Acetoacetyl-CoA | cytosol | - | - | -
Octanoyl-CoA:acetyl-CoA C-acyltransferase | Acetyl-CoA + Octanoyl-CoA <-> CoA + 3-Oxodecanoyl-CoA | cytosol | - | - | -
citrate syntase | CoA + Citrate <-> Acetyl-CoA + H2O + Oxaloacetate | cytosol | - | - | -
O-Succinyl-L-homoserine succinate-lyase | Acetyl-CoA + L-Homoserine -> CoA + O-Acetyl-L-homoserine | cytosol | - | - | -
L-Aspartate:2-oxoglutarate aminotransferase | Oxaloacetate + Pretyrosine <-> L-Aspartate + Prephenate | cytosol | - | - | -
L-Aspartate ammonia-lyase | L-Aspartate -> Fumarate + NH3 | cytosol | - | - | -
N6-(1,2-Dicarboxyethyl)AMP AMP-lyase | Adenylosuccinate <-> Fumarate + AMP | cytosol | - | - | -
(S)-Malate hydro-lyase | L-Malate <-> Fumarate + H2O | cytosol | - | - | -
fumarate reductase | Fumarate + 2-Demethylmenaquinol 8 <-> Succinate + 2-Demethylmenaquinone 8 | cytosol | - | - | -
Glycolate oxidase | Glycolate + 2-Demethylmenaquinone 8 -> Glyoxalate + 2-Demethylmenaquinol 8 | cytosol | - | - | -
S-adenosylmethione:2-demethylmenaquinone methyltransferase | 2-Demethylmenaquinone 8 + S-Adenosyl-L-methionine -> H+ + Menaquinone 8 + S-Adenosyl-homocysteine | cytosol | - | - | -
dihydroorotic acid (menaquinone-8) | Menaquinone 8 + S-Dihydroorotate -> Menaquinol 8 + Orotate | cytosol | - | - | -
Orotidine-5'-phosphate:pyrophosphate phosphoribosyltransferase | PRPP + Orotate -> PPi + Orotidylic acid | cytosol | - | - | -
Orotidine-5'-phosphate carboxy-lyase | H+ + Orotidylic acid -> CO2 + UMP | cytosol | - | - | -
(2S,3R)-3-Hydroxybutane-1,2,3-tricarboxylate pyruvate-lyase | Methylisocitrate <-> Succinate + Pyruvate | cytosol | - | - | -
(S)-Lactate:NAD+ oxidoreductase | NAD + L-Lactate <-> H+ + NADH + Pyruvate | cytosol | - | - | -
ATP:pyruvate,orthophosphate phosphotransferase | ATP + H+ + Phosphate + Pyruvate -> PPi + Phosphoenolpyruvate + AMP | cytosol | - | - | -
2-Phospho-D-glycerate hydro-lyase | 2-Phospho-D-glycerate <-> H2O + Phosphoenolpyruvate | cytosol | - | - | -
Phosphoenolpyruvate:3-phosphoshikimate | Phosphoenolpyruvate + 3-phosphoshikimate <-> H+ + Phosphate + 5-O-1-Carboxyvinyl-3-phosphoshikimate | cytosol | - | - | -
5-O-(1-Carboxyvinyl)-3-phosphoshikimate phosphate-lyase | 5-O-1-Carboxyvinyl-3-phosphoshikimate -> H+ + Phosphate + Chorismate | cytosol | - | - | -
Chorismate pyruvate-lyase (amino-accepting) | NH3 + Chorismate -> H+ + H2O + Pyruvate + Anthranilate | cytosol | - | - | -
N-(5-Phospho-D-ribosyl)anthranilate:pyrophosphate | PRPP + Anthranilate -> PPi + N-5-phosphoribosyl-anthranilate | cytosol | - | - | -
N-(5-Phospho-beta-D-ribosyl)anthranilate ketol-isomerase | N-5-phosphoribosyl-anthranilate <-> 1-(2-carboxyphenylamino)-1-deoxyribulose 5-phosphate | cytosol | - | - | -
1-(2-Carboxyphenylamino)-1-deoxy-D-ribulose-5-phosphate | H+ + 1-(2-carboxyphenylamino)-1-deoxyribulose 5-phosphate -> CO2 + H2O + Indoleglycerol phosphate | cytosol | - | - | -
L-Aspartate-4-semialdehyde hydro-lyase (adding pyruvate and | L-Aspartate4-semialdehyde + Pyruvate -> H+ + 2 H2O + Dihydrodipicolinate | cytosol | - | - | -
2,3,4,5-Tetrahydrodipicolinate:NADP+ oxidoreductase | H+ + NADPH + Dihydrodipicolinate -> NADP + tetrahydrodipicolinate | cytosol | - | - | -
Pyruvate:carbon-dioxide ligase (ADP-forming) | ATP + H2CO3 + Pyruvate -> ADP + H+ + Phosphate + Oxaloacetate | cytosol | - | - | -
ATP:oxaloacetate carboxy-lyase (transphosphorylating) | ATP + Oxaloacetate -> ADP + CO2 + Phosphoenolpyruvate | cytosol | - | - | -
ATP:pyruvate O2-phosphotransferase | ADP + Phosphoenolpyruvate -> ATP + Pyruvate | cytosol | - | - | -
acetolactate synthase | H+ + 2 Pyruvate -> CO2 + ALCTT | cytosol | - | - | -
2-Acetolactate carboxy-lyase | H+ + ALCTT -> CO2 + ACTN | cytosol | - | - | -
(R,R)-Butane-2,3-diol:NAD+ oxidoreductase | NAD + 2,3-Butanediol <-> H+ + NADH + ACTN | cytosol | - | - | -
2-Acetolactate methylmutase | ALCTT <-> 2-Oxo-3-hydroxyisovalerate | cytosol | - | - | -
(R)-2,3-Dihydroxy-3-methylbutanoate:NADP+ oxidoreductase | NADP + 2,3-Dihydroxy-isovalerate <-> H+ + NADPH + 2-Oxo-3-hydroxyisovalerate | cytosol | - | - | -
L-Valine:pyruvate aminotransferase | Pyruvate + L-Valine -> L-Alanine + 3-Methyl-2-oxobutanoate | cytosol | - | - | -
(S)-malate:NAD+ oxidoreductase | NAD + L-Malate <-> H+ + NADH + Oxaloacetate | cytosol | - | - | -
Chorismate pyruvate-lyase (amino-accepting) | L-Glutamine + Chorismate -> H+ + L-Glutamate + Pyruvate + Anthranilate | cytosol | - | - | -
L-Phenylalanine:2-oxoglutarate aminotransferase | 2-Oxoglutarate + L-Phenylalanine <-> L-Glutamate + Phenylpyruvate | cytosol | - | - | -
4-Hydroxy-L-glutamate:2-oxoglutarate aminotransferase | 2-Oxoglutarate + 4-Hydroxy-L-glutamate <-> L-Glutamate + 4-Hydroxy-2-oxoglutarate | cytosol | - | - | -
10-Formyltetrahydrofolate:L-glutamate ligase (ADP-forming) | ATP + L-Glutamate + 10-Formyltetrahydrofolate -> ADP + H+ + Phosphate + 10-Formyl-THF-L-glutamate | cytosol | - | - | -
L-threo-3-Methylaspartate carboxy-aminomethylmutase | L-threo-3-Methylaspartate <-> L-Glutamate | cytosol | - | - | -
chorismate pyruvate-lyase (4-hydroxybenzoate-forming) | Chorismate -> Pyruvate + 4-Hydroxybenzoate | cytosol | - | - | -
Hydroxybenzoate octaprenyltransferase | Farnesylfarnesylgeraniol + 4-Hydroxybenzoate -> PPi + 3-Octaprenyl-4-hydroxybenzoate | cytosol | - | - | -
Octaprenyl-hydroxybenzoate decarboxylase | H+ + 3-Octaprenyl-4-hydroxybenzoate -> CO2 + 2-Octaprenylphenol | cytosol | - | - | -
Chorismate pyruvatemutase | Chorismate -> Prephenate | cytosol | - | - | -
Prephenate hydro-lyase (decarboxylating) | H+ + Prephenate -> CO2 + H2O + Phenylpyruvate | cytosol | - | - | -
Prephenate:NADP+ oxidoreductase(decarboxylating) | NADP + Prephenate -> CO2 + NADPH + p-hydroxyphenylpyruvate | cytosol | - | - | - Closed in the default model.
Prephenate:NAD+ oxidoreductase(decarboxylating) | NAD + Prephenate -> CO2 + NADH + p-hydroxyphenylpyruvate | cytosol | - | - | -
Chorismate hydroxymutase | Chorismate -> Isochorismate | cytosol | - | - | -
rxn04454 | Isochorismate -> Pyruvate + SALC | cytosol | - | - | -
Isochorismate pyruvate-hydrolase | H2O + Isochorismate -> Pyruvate + 2,3-Dihydroxy-2,3-dihydrobenzoate | cytosol | - | - | -
isochorismate:2-oxoglutarate:cyclodienyltransferase(decarboxylating, | H+ + Isochorismate + 2-Oxoglutarate -> CO2 + Pyruvate + SHCHC | cytosol | - | - | -
O-succinylbenzoate-CoA synthase | SHCHC -> H2O + Succinylbenzoate | cytosol | - | - | -
O-Succinylbenzoate:CoA ligase (AMP-forming) | ATP + H+ + CoA + Succinylbenzoate -> PPi + AMP + Succinylbenzoyl-CoA | cytosol | - | - | -
O-Succinylbenzoyl-CoA 1,4-dihydroxy-2-naphthoate-lyase | Succinylbenzoyl-CoA -> CoA + 1-4-Dihydroxy-2-naphthoate | cytosol | - | - | -
1,4-dihydroxy-2-naphthoate octaprenyltransferase | Farnesylfarnesylgeraniol + H+ + 1-4-Dihydroxy-2-naphthoate -> PPi + CO2 + 2-Demethylmenaquinol 8 | cytosol | - | - | -
succinate dehydrogenase (irreversible) | Succinate + Ubiquinone-8 <-> Fumarate + Ubiquinol-8 | cytosol | - | - | -
Succinate:(acceptor) oxidoreductase | NAD + Succinate <-> H+ + Fumarate + NADH | cytosol | - | - | -
rxn04712 | Fumarate + 2-Methylnaphthalene -> Naphthyl-2-methyl-succinic acid | cytosol | - | - | -
L-aspartate:L-glutamine amido-ligase (AMP-forming) | ATP + H2O + L-Aspartate + L-Glutamine -> PPi + L-Glutamate + AMP + L-Asparagine | cytosol | - | - | -
aminopeptidase | H2O + gly-asn-L <-> Glycine + L-Asparagine | cytosol | - | - | -
glycine:lipoylprotein oxidoreductase (decarboxylating and | Glycine + H+ + Lipoylprotein -> CO2 + S-Aminomethyldihydrolipoylprotein | cytosol | - | - | -
S-aminomethyldihydrolipoylprotein:(6S)-tetrahydrofolate | S-Aminomethyldihydrolipoylprotein + Tetrahydrofolate -> NH3 + 5-10-Methylenetetrahydrofolate + Dihydrolipolprotein | cytosol | - | - | -
dihydrolipoylprotein:NAD+ oxidoreductase | NAD + Dihydrolipolprotein <-> H+ + NADH + Lipoylprotein | cytosol | - | - | -
NAD-dependent electron-bifurcating methylenetetrahydrofolate reductase | 2 NADH + 5-10-Methylenetetrahydrofolate + Oxidizedferredoxin <-> 2 NAD + 5-Methyltetrahydrofolate + Reducedferredoxin | cytosol | - | - | -
reduced ferredoxin:dinitrogen oxidoreductase (ATP-hydrolysing) | 16 ATP + 16 H2O + 8 Reducedferredoxin + N2 <-> 16 ADP + 6 H+ + 16 Phosphate + 2 NH3 + 8 Oxidizedferredoxin + H2 | cytosol | - | - | -
CO dehydrogenase | H2O + Oxidizedferredoxin + Carbon monoxide <-> 2 H+ + CO2 + Reducedferredoxin | cytosol | - | - | -
formate dehydrogenase (ferredoxin added) | H+ + 2 CO2 + NADPH + Reducedferredoxin -> 2 Formate + NADP + Oxidizedferredoxin | cytosol | - | - | -
NADP-dependent electron-bifurcating [FeFe]-hydrogenase (Hyt) | NADP + Oxidizedferredoxin + 2 H2 <-> 3 H+ + NADPH + Reducedferredoxin | cytosol | - | - | -
N electron-bifurcating NADH-dependent Fd:NADP oxidoreductase | H+ + NADH + 2 NADP + Reducedferredoxin <-> NAD + 2 NADPH + Oxidizedferredoxin | cytosol | - | - | -
Formate hydrogen-lyase | CO2 + H2 -> H+ + Formate | cytosol | - | - | -
5-Methyltetrahydrofolate:Corrinoid Co-methyltransferase | 5-Methyltetrahydrofolate + Corrinoid <-> Tetrahydrofolate + Methylcorrinoid | cytosol | - | - | -
carbon monoxide dehydrogenase/acetyl-CoA synthase | CoA + Carbon monoxide + Methylcorrinoid -> H+ + Acetyl-CoA + Corrinoid | cytosol | - | - | -
5-methyltetrahydrofolate:NAD+ oxidoreductase | H+ + NADH + 5-10-Methylenetetrahydrofolate -> NAD + 5-Methyltetrahydrofolate | cytosol | - | - | - Closed in the default model.
5,10-methylenetetrahydrofolate:NADP+ oxidoreductase | NADP + 5-10-Methylenetetrahydrofolate <-> NADPH + 5-10-Methenyltetrahydrofolate | cytosol | - | - | -
5-Formiminotetrahydrofolate ammonia-lyase (cyclizing) | NH3 + 5-10-Methenyltetrahydrofolate -> 2 H+ + 5-Formiminotetrahydrofolate | cytosol | - | - | -
5,10-Methenyltetrahydrofolate 5-hydrolase(decyclizing) | H2O + 5-10-Methenyltetrahydrofolate <-> H+ + 10-Formyltetrahydrofolate | cytosol | - | - | -
Gly-Leu aminopeptidase | H2O + Gly-Leu <-> Glycine + L-Leucine | cytosol | - | - | -
aminopeptidase | H2O + Gly-Gln <-> Glycine + L-Glutamine | cytosol | - | - | -
Carbon-dioxide:L-glutamine amido-ligase (ADP-forming, | 2 ATP + H2O + H2CO3 + L-Glutamine -> 2 ADP + H+ + Phosphate + L-Glutamate + Carbamoylphosphate | cytosol | - | - | -
ATP:carbamate phosphotransferase | ADP + H+ + Carbamoylphosphate -> ATP + CO2 + NH3 | cytosol | - | - | -
UTP:ammonia ligase(ADP-forming) | ATP + H2O + L-Glutamine + UTP -> ADP + 2 H+ + Phosphate + L-Glutamate + CTP | cytosol | - | - | -
Ribonucleotide reductase: CTP | trdrd + CTP -> trdox + H2O + dCTP | cytosol | - | - | -
CTP: 2-C-Methyl-D-erythritol 4-phosphate cytidylyltransferase | CTP + 2-C-methyl-D-erythritol4-phosphate <-> PPi + 4-cytidine5-diphospho-2-C-methyl-D-erythritol | cytosol | - | - | -
ATP: 4-(Cytidine 5'-diphospho)-2-C-methyl-D-erythritol | ATP + 4-cytidine5-diphospho-2-C-methyl-D-erythritol <-> ADP + 2-phospho-4-cytidine5-diphospho-2-C-methyl-D-erythritol | cytosol | - | - | -
2-Phospho-4-(cytidine 5'-diphospho)-2-C-methyl-D-erythritol | 2-phospho-4-cytidine5-diphospho-2-C-methyl-D-erythritol <-> CMP + 2-C-methyl-D-erythritol2-4-cyclodiphosphate | cytosol | - | - | -
MECDPDH | H+ + NADH + 2-C-methyl-D-erythritol2-4-cyclodiphosphate -> NAD + H2O + 1-Hydroxy-2-methyl-2-butenyl 4-diphosphate | cytosol | - | - | -
isopentenyl-diphosphate:NAD(P)+ oxidoreductase | H+ + NADPH + 1-Hydroxy-2-methyl-2-butenyl 4-diphosphate -> Isopentenyldiphosphate + H2O + NADP | cytosol | - | - | -
rxn12008 | Isopentenyldiphosphate + all-trans-Heptaprenyl diphosphate -> PPi + Farnesylfarnesylgeraniol | cytosol | - | - | -
trans,trans-Farnesyl-diphosphate:isopentenyl-diphosphate | Isopentenyldiphosphate + Farnesyldiphosphate -> PPi + Geranylgeranyl diphosphate | cytosol | - | - | -
GGTT | Isopentenyldiphosphate + Geranylgeranyl diphosphate -> PPi + pendp | cytosol | - | - | -
PPTT | Isopentenyldiphosphate + pendp -> PPi + all-trans-Hexaprenyl diphosphate | cytosol | - | - | -
trans-hexaprenyltranstransferase | Isopentenyldiphosphate + all-trans-Hexaprenyl diphosphate -> all-trans-Heptaprenyl diphosphate + PPi | cytosol | - | - | -
di-trans,poly-cis-Decaprenyl-diphosphate:isopentenyl-diphosphate | 7 Isopentenyldiphosphate + trans,trans,cis-Geranylgeranyl diphosphate -> 7 PPi + Bactoprenyl diphosphate | cytosol | - | - | -
Geranyl-diphosphate:isopentenyl-diphosphate geranyltrans-transferase | Isopentenyldiphosphate + Geranyldiphosphate -> PPi + Farnesyldiphosphate | cytosol | - | - | -
Farnesyl diphosphate:Isopentenyl diphosphate farnesyl transferase | Isopentenyldiphosphate + Farnesyldiphosphate -> PPi + trans,trans,cis-Geranylgeranyl diphosphate | cytosol | - | - | -
Dimethylallyl-diphosphate:isopentenyl-diphosphate | Isopentenyldiphosphate + DMAPP -> PPi + Geranyldiphosphate | cytosol | - | - | -
dimethyallyl diphosphate:NADP+ oxidoreductase | H+ + NADPH + 1-Hydroxy-2-methyl-2-butenyl 4-diphosphate -> H2O + NADP + DMAPP | cytosol | - | - | -
1-hydroxy-2-methyl-2-(E)-butenyl 4-diphosphate reductase (ipdp) | H+ + NADH + 1-Hydroxy-2-methyl-2-butenyl 4-diphosphate -> Isopentenyldiphosphate + NAD + H2O | cytosol | - | - | -
1-hydroxy-2-methyl-2-(E)-butenyl 4-diphosphate reductase (dmpp) | H+ + NADH + 1-Hydroxy-2-methyl-2-butenyl 4-diphosphate -> NAD + H2O + DMAPP | cytosol | - | - | -
ATP:CDP phosphotransferase | ATP + CDP <-> ADP + CTP | cytosol | - | - | -
Biomass synthesis | 2.079 ATP + 1.25 H2O + 0.783 GTP + 0.757 CTP + 0.739 UTP -> 3.108 PPi + 1.25 ADP + 1.25 Phosphate + biomass rna component | cytosol | - | - | -
Deamido-NAD+:L-glutamine amido-ligase (AMP-forming) | ATP + H2O + L-Glutamine + Deamido-NAD -> PPi + NAD + L-Glutamate + AMP | cytosol | - | - | -
Gly-Phe aminopeptidase | H2O + Gly-Phe <-> Glycine + L-Phenylalanine | cytosol | - | - | -
Gly-Try aminopeptidase | H2O + Gly-Tyr <-> Glycine + L-Tyrosine | cytosol | - | - | -
aminopeptidase | H2O + Gly-Met <-> Glycine + L-Methionine | cytosol | - | - | -
IMP:L-aspartate ligase (GDP-forming) | GTP + L-Aspartate + IMP -> 2 H+ + Phosphate + GDP + Adenylosuccinate | cytosol | - | - | -
ATP:L-aspartate 4-phosphotransferase | ATP + H+ + L-Aspartate <-> ADP + 4-Phospho-L-aspartate | cytosol | - | - | -
L-Aspartate-4-semialdehyde:NADP+ oxidoreductase (phosphorylating) | NADPH + 4-Phospho-L-aspartate -> Phosphate + NADP + L-Aspartate4-semialdehyde | cytosol | - | - | -
L-Homoserine:NADP+ oxidoreductase | H+ + NADPH + L-Aspartate4-semialdehyde -> NADP + L-Homoserine | cytosol | - | - | -
L-Homoserine:NAD+ oxidoreductase | NAD + L-Homoserine <-> H+ + NADH + L-Aspartate4-semialdehyde | cytosol | - | - | -
Succinyl-CoA:L-homoserine O-succinyltransferase | L-Homoserine + Succinyl-CoA -> CoA + O-Succinyl-L-homoserine | cytosol | - | - | -
ATP:L-homoserine O-phosphotransferase | ATP + L-Homoserine <-> ADP + O-Phospho-L-homoserine | cytosol | - | - | -
O-Phospho-L-homoserine phospho-lyase (adding water) | H2O + O-Phospho-L-homoserine -> L-Threonine + H+ + Phosphate | cytosol | - | - | -
L-Threonine acetaldehyde-lyase | L-Threonine -> Glycine + Acetaldehyde | cytosol | - | - | -
L-threonine ammonia-lyase | L-Threonine -> NH3 + 2-Oxobutyrate | cytosol | - | - | -
L-Threonine:NAD+ oxidoreductase | L-Threonine + NAD -> H+ + NADH + L-2-Amino-acetoacetate | cytosol | - | - | -
L-2-amino-3-oxobutanoate decarboxylation (spontaneous) | H+ + L-2-Amino-acetoacetate -> CO2 + Aminoacetone | cytosol | - | - | -
L-Aspartate dehydrogenase (EC 1.4.1.21) | NAD + L-Aspartate -> 2 H+ + NADH + Iminoaspartate | cytosol | - | - | -
rxn00279 | H+ + L-Aspartate -> CO2 + L-Alanine | cytosol | - | - | -
D-Glucose-6-phosphate ketol-isomerase | D-glucose-6-phosphate <-> D-fructose-6-phosphate | cytosol | - | - | -
ATP:D-fructose-6-phosphate 1-phosphotransferase | ATP + D-fructose-6-phosphate -> ADP + H+ + D-fructose-1,6-bisphosphate | cytosol | - | - | -
ATP:D-fructose-1-phosphate 6-phosphotransferase | ATP + D-fructose-1-phosphate <-> ADP + D-fructose-1,6-bisphosphate | cytosol | - | - | -
D-Fructose-1,6-bisphosphate 1-phosphohydrolase | H2O + D-fructose-1,6-bisphosphate -> H+ + Phosphate + D-fructose-6-phosphate | cytosol | - | - | -
D-Mannose-6-phosphate ketol-isomerase | D-mannose-6-phosphate <-> D-fructose-6-phosphate | cytosol | - | - | -
beta-D-Glucose 6-phosphate ketol-isomerase | beta-D-Glucose 6-phosphate <-> D-fructose-6-phosphate | cytosol | - | - | -
3,4-Dihydroxy-2-butanone 4-phosphate synthase | D-Ribulose5-phosphate -> H+ + Formate + 3-4-dihydroxy-2-butanone4-phosphate | cytosol | - | - | -
6,7-Dimethyl-8-(1-D-ribityl)lumazine:6,7-dimethyl-8-(1-D-ribityl) | 4-1-D-Ribitylamino-5-aminouracil + 3-4-dihydroxy-2-butanone4-phosphate <-> H+ + 2 H2O + Phosphate + 6-7-Dimethyl-8-1-D-ribityllumazine | cytosol | - | - | -
6,7-Dimethyl-8-(1-D-ribityl)lumazine:6,7-dimethyl-8-(1-D-ribityl) | 2 6-7-Dimethyl-8-1-D-ribityllumazine -> Riboflavin + 4-1-D-Ribitylamino-5-aminouracil | cytosol | - | - | -
ATP:riboflavin 5'-phosphotransferase | ATP + Riboflavin <-> ADP + FMN | cytosol | - | - | -
ATP:FMN adenylyltransferase | ATP + FMN -> PPi + FAD | cytosol | - | - | -
Deoxyadenosine:orthophosphate ribosyltransferase | H+ + Phosphate + Deoxyadenosine <-> deoxyribose-1-phosphate + Adenine | cytosol | - | - | -
hydrogen peroxide reductase (thioredoxin) | trdrd + H2O2 -> trdox + 2 H2O | cytosol | - | - | -
Ribonucleotide reductase: GTP | trdrd + GTP -> trdox + H2O + dGTP | cytosol | - | - | -
dGTP triphosphohydrolase | H2O + dGTP -> H+ + Deoxyguanosine + Triphosphate | cytosol | - | - | -
D-glyceraldehyde 3-phosphate:NAD+ oxidoreductase | 2 H+ + NADH + 3-Phosphoglycerate -> NAD + H2O + Glyceraldehyde3-phosphate | cytosol | - | - | - Closed in the default model.
LL-2,6-Diaminoheptanedioate 2-epimerase | LL-2,6-Diaminopimelate <-> meso-2,6-Diaminopimelate | cytosol | - | - | -
meso-2,6-Diaminoheptanedioate carboxy-lyase | H+ + meso-2,6-Diaminopimelate -> CO2 + L-Lysine | cytosol | - | - | -
L-Lysine carboxy-lyase | H+ + L-Lysine -> CO2 + Cadaverine | cytosol | - | - | -
L-Histidine ammonia-lyase | L-Histidine -> NH3 + Urocanate | cytosol | - | - | -
4,5-Dihydro-4-oxo-5-imidazolepropanoate hydro-lyase | 4-Imidazolone-5-propanoate <-> H2O + Urocanate | cytosol | - | - | -
2-Methyl-4-amino-5-hydroxymethylpyrimidine-diphosphate:4-methyl-5- | H+ + 4-Methyl-5-2-phosphoethyl-thiazole + 4-Amino-2-methyl-5-diphosphomethylpyrimidine <-> PPi + Thiamine phosphate | cytosol | - | - | -
ATP:thiamin-phosphate phosphotransferase | ATP + Thiamine phosphate -> ADP + TPP | cytosol | - | - | -
ATP:4-methyl-5-(2-hydroxyethyl)-thiazole 2-phosphotransferase | ATP + 4-Methyl-5-2-hydroxyethyl-thiazole <-> ADP + 4-Methyl-5-2-phosphoethyl-thiazole | cytosol | - | - | -
Adenosine aminohydrolase | H+ + H2O + Adenosine -> Inosine + NH3 | cytosol | - | - | -
S-Adenosyl-L-methionine:uroporphyrin-III C-methyltransferase | NAD + Precorrin 2 <-> H+ + NADH + Sirohydrochlorin | cytosol | - | - | -
sirohydrochlorin cobalt-lyase | 2 H+ + Co2+ + Sirohydrochlorin <-> Cobalt-precorrin 2 | cytosol | - | - | -
S-Adenosyl-L-methionine:uroporphyrin-III C-methyltransferase | Sirohydrochlorin + Fe2+ -> 2 H+ + Siroheme | cytosol | - | - | -
S-Adenosyl-L-methionine:DNA (cytosine-5-)-methyltransferase | S-Adenosyl-L-methionine + DNA cytosine -> H+ + S-Adenosyl-homocysteine + DNA 5-methylcytosine | cytosol | - | - | -
Biotin synthase | S-Adenosyl-L-methionine + S + Dethiobiotin -> H+ + L-Methionine + BIOT + 5'-Deoxyadenosine | cytosol | - | - | -
S-Adenosyl-L-methionine carboxy-lyase | H+ + S-Adenosyl-L-methionine -> CO2 + S-Adenosylmethioninamine | cytosol | - | - | -
S-Adenosyl-L-methionine:8-amino-7-oxononanoate aminotransferase | S-Adenosyl-L-methionine + 8-Amino-7-oxononanoate <-> 7-8-Diaminononanoate + S-Adenosyl-4-methylthio-2-oxobutanoate | cytosol | - | - | -
auto_rxn03397 | S-Adenosyl-L-methionine + 2-Octaprenyl-6-methoxy-1,4-benzoquinone -> H+ + S-Adenosyl-homocysteine + 2-Octaprenyl-3-methyl-6-methoxy-1,4-benzoquinone | cytosol | - | - | -
2-octaprenyl-6-hydroxyphenol methylase | S-Adenosyl-L-methionine + 2-Octaprenyl-6-hydroxyphenol -> H+ + S-Adenosyl-homocysteine + 2-Octaprenyl-6-methoxyphenol | cytosol | - | - | -
3-demethylubiquinone-9 3-o-methyltransferase | S-Adenosyl-L-methionine + 2-Octaprenyl-3-methyl-5-hydroxy-6-methoxy-1,4-benzoquinone -> S-Adenosyl-homocysteine + Ubiquinone-8 | cytosol | - | - | -
Fatty Acid biosynthesis | S-Adenosyl-L-methionine + Phospholipid components (C16:1) -> H+ + S-Adenosyl-homocysteine + Phospholipid components (C17) | cytosol | - | - | -
Fatty Acid biosynthesis | S-Adenosyl-L-methionine + Phospholipid components (C18:1) -> H+ + S-Adenosyl-homocysteine + Phospholipid components (C19) | cytosol | - | - | -
1-(5-Phospho-D-ribosyl)-5-amino-4-imidazolecarboxylate carboxy-lyase | H+ + 5'-Phosphoribosyl-4-carboxy-5-aminoimidazole -> CO2 + AIR | cytosol | - | - | -
4-amino-2-methyl-5-phosphomethylpyrimidine synthetase | NAD + H2O + AIR -> 4 H+ + NADH + 2 Formate + 4-Amino-5-phosphomethyl-2-methylpyrimidine | cytosol | - | - | -
ATP:4-amino-5-hydroxymethyl-2-methylpyrimidine 5-phosphotransferase | ATP + Toxopyrimidine <-> ADP + 4-Amino-5-phosphomethyl-2-methylpyrimidine | cytosol | - | - | -
ATP:4-amino-2-methyl-5-phosphomethylpyrimidine phosphotransferase | ATP + 4-Amino-5-phosphomethyl-2-methylpyrimidine <-> ADP + 4-Amino-2-methyl-5-diphosphomethylpyrimidine | cytosol | - | - | -
alpha-ribazole 5-phosphate phosphatase | H2O + alpha-Ribazole 5'-phosphate -> H+ + Phosphate + alpha-Ribazole | cytosol | - | - | -
ATP:nicotinamide-nucleotide adenylyltransferase | ATP + Nicotinate ribonucleotide <-> PPi + Deamido-NAD | cytosol | - | - | -
Deamino-NAD+:ammonia ligase (AMP-forming) | ATP + NH3 + Deamido-NAD -> PPi + NAD + AMP | cytosol | - | - | -
4-methyl-hexanoyl-ACP:malonyl-[acyl-carrier-protein] C-acyltransferase (decarboxylating) | H+ + Malonyl-acyl-carrierprotein + 4-methyl-hexanoyl-ACP -> CO2 + ACP + 6-methyl-3-oxo-octanoyl-ACP | cytosol | - | - | -
6-methyl-3-oxo-octanoyl-ACP:NADP+ oxidoreductase | H+ + NADPH + 6-methyl-3-oxo-octanoyl-ACP <-> NADP + 6-methyl-3-hydroxy-octanoyl-ACP | cytosol | - | - | -
6-methyl-3-hydroxy-octanoyl-ACP hydro-lyase | 6-methyl-3-hydroxy-octanoyl-ACP -> H2O + 6-methyl-trans-oct-2-enoyl-ACP | cytosol | - | - | -
6-methyl-trans-oct-2-enoyl-ACP:NAD+ oxidoreductase (A-specific) | H+ + NADH + 6-methyl-trans-oct-2-enoyl-ACP -> NAD + 6-methyl-octanoyl-ACP | cytosol | - | - | -
6-methyl-octanoyl-ACP:malonyl-[acyl-carrier-protein] C-acyltransferase (decarboxylating) | H+ + Malonyl-acyl-carrierprotein + 6-methyl-octanoyl-ACP -> CO2 + ACP + 8-methyl-3-oxo-decanoyl-ACP | cytosol | - | - | -
8-methyl-3-oxo-decanoyl-ACP:NADP+ oxidoreductase | H+ + NADPH + 8-methyl-3-oxo-decanoyl-ACP <-> NADP + 8-methyl-3-hydroxy-decanoyl-ACP | cytosol | - | - | -
8-methyl-3-hydroxy-decanoyl-ACP hydro-lyase | 8-methyl-3-hydroxy-decanoyl-ACP -> H2O + 8-methyl-trans-dec-2-enoyl-ACP | cytosol | - | - | -
8-methyl-trans-dec-2-enoyl-ACP:NAD+ oxidoreductase (A-specific) | H+ + NADH + 8-methyl-trans-dec-2-enoyl-ACP -> NAD + 8-methyl-decanoyl-ACP | cytosol | - | - | -
8-methyl-decanoyl-ACP:malonyl-[acyl-carrier-protein] C-acyltransferase (decarboxylating) | H+ + Malonyl-acyl-carrierprotein + 8-methyl-decanoyl-ACP -> CO2 + 10-methyl-3-oxo-dodecanoyl-ACP + ACP | cytosol | - | - | -
10-methyl-3-oxo-dodecanoyl-ACP:NADP+ oxidoreductase | H+ + NADPH + 10-methyl-3-oxo-dodecanoyl-ACP <-> NADP + 10-methyl-3-hydroxy-dodecanoyl-ACP | cytosol | - | - | -
10-methyl-3-hydroxy-dodecanoyl-ACP hydro-lyase | 10-methyl-3-hydroxy-dodecanoyl-ACP -> H2O + 10-methyl-trans-dodec-2-enoyl-ACP | cytosol | - | - | -
10-methyl-trans-dodec-2-enoyl-ACP:NAD+ oxidoreductase (A-specific) | H+ + NADH + 10-methyl-trans-dodec-2-enoyl-ACP -> NAD + 10-methyl-dodecanoyl-ACP | cytosol | - | - | -
10-methyl-dodecanoyl-ACP:malonyl-[acyl-carrier-protein] C-acyltransferase (decarboxylating) | H+ + Malonyl-acyl-carrierprotein + 10-methyl-dodecanoyl-ACP -> CO2 + ACP + 12-methyl-3-oxo-tetra-decanoyl-ACP | cytosol | - | - | -
12-methyl-3-oxo-tetra-decanoyl-ACP:NADP+ oxidoreductase | H+ + NADPH + 12-methyl-3-oxo-tetra-decanoyl-ACP <-> NADP + 12-methyl-3-hydroxy-tetra-decanoyl-ACP | cytosol | - | - | -
12-methyl-3-hydroxy-tetra-decanoyl-ACP hydro-lyase | 12-methyl-3-hydroxy-tetra-decanoyl-ACP -> H2O + 12-methyl-trans-tetra-dec-2-enoyl-ACP | cytosol | - | - | -
12-methyl-trans-tetra-dec-2-enoyl-ACP:NAD+ oxidoreductase (A-specific) | H+ + NADH + 12-methyl-trans-tetra-dec-2-enoyl-ACP -> NAD + 12-methyl-tetra-decanoyl-ACP | cytosol | - | - | -
12-methyl-tetra-decanoyl-ACP:malonyl-[acyl-carrier-protein] C-acyltransferase (decarboxylating) | H+ + Malonyl-acyl-carrierprotein + 12-methyl-tetra-decanoyl-ACP -> CO2 + ACP + 14-methyl-3-oxo-hexa-decanoyl-ACP | cytosol | - | - | -
14-methyl-3-oxo-hexa-decanoyl-ACP:NADP+ oxidoreductase | H+ + NADPH + 14-methyl-3-oxo-hexa-decanoyl-ACP <-> NADP + 14-methyl-3-hydroxy-hexa-decanoyl-ACP | cytosol | - | - | -
14-methyl-3-hydroxy-hexa-decanoyl-ACP hydro-lyase | 14-methyl-3-hydroxy-hexa-decanoyl-ACP -> H2O + 14-methyl-trans-hexa-dec-2-enoyl-ACP | cytosol | - | - | -
14-methyl-trans-hexa-dec-2-enoyl-ACP:NAD+ oxidoreductase (A-specific) | H+ + NADH + 14-methyl-trans-hexa-dec-2-enoyl-ACP -> NAD + 14-methyl-hexa-decanoyl-ACP | cytosol | - | - | -
14-methyl-hexa-decanoyl-ACP:[acyl-carrier-protein] transferase | CoA + 14-methyl-hexa-decanoyl-ACP -> fa12coa + ACP | cytosol | - | - | -
6-methyl-heptanoyl-ACP:malonyl-[acyl-carrier-protein] C-acyltransferase (decarboxylating) | H+ + Malonyl-acyl-carrierprotein + 6-methyl-heptanoyl-ACP -> CO2 + ACP + 8-methyl-3-oxo-nonanoyl-ACP | cytosol | - | - | -
8-methyl-3-oxo-nonanoyl-ACP:NADP+ oxidoreductase | H+ + NADPH + 8-methyl-3-oxo-nonanoyl-ACP <-> NADP + 8-methyl-3-hydroxy-nonanoyl-ACP | cytosol | - | - | -
8-methyl-nonanoyl-ACP:malonyl-[acyl-carrier-protein] C-acyltransferase (decarboxylating) | H+ + Malonyl-acyl-carrierprotein + 8-methyl-nonanoyl-ACP -> CO2 + 10-methyl-3-oxo-undecanoyl-ACP + ACP | cytosol | - | - | -